Pathway: Flagellar assembly - Burkholderia pseudomallei MSHR146
KEGG pathway bpsu02040
Organism: Burkholderia pseudomallei MSHR146 (Prokaryotes > Bacteria > Betaproteobacteria > Burkholderia)
The steps and any description are KEGG's general ones. This genome's genes are matched to them by orthology.
Class: Cellular Processes > Cell motility

[Genes]
* BBN_6004: flagellar hook-basal body complex FliE family protein [K02408]
* fliE (BBN_3320): flagellar hook-basal body complex protein FliE [K02408]
* fliF (BBN_6005): flagellar M-ring protein FliF [K02409]
* fliF (BBN_3321): flagellar M-ring protein FliF [K02409]
* BBN_6006: fliG C-terminal domain protein [K02410]
* fliG (BBN_3322): flagellar motor switch protein FliG [K02410]
* BBN_6007: flagellar assembly FliH family protein [K02411]
* BBN_3323: flagellar assembly FliH family protein [K02411]
* BBN_6008: ATPase FliI/YscN family protein [K02412; EC 7.4.2.8]
* fliI (BBN_3324): flagellar protein export ATPase FliI [K02412; EC 7.4.2.8]
* fliJ (BBN_3325): flagellar export protein FliJ [K02413]
* BBN_6013: flagellar hook-length control FliK family protein [K02414]
* BBN_3326: flagellar hook-length control FliK family protein [K02414]
* BBN_3499: flagellar basal body-associated FliL family protein [K02415]
* fliM (BBN_3498): flagellar motor switch protein FliM [K02416]
* BBN_6002: surface presentation of antigens family protein [K02416]
* fliN (BBN_3497): flagellar motor switch protein FliN [K02417]
* fliN (BBN_6001): flagellar motor switch protein FliN [K02417]
* fliO (BBN_3496): flagellar biosynthetic protein FliO [K02418]
* fliP (BBN_3495): flagellar biosynthetic protein FliP [K02419]
* fliP (BBN_6000): flagellar biosynthetic protein FliP [K02419]
* fliQ (BBN_3494): flagellar biosynthetic protein FliQ [K02420]
* BBN_5999: bacterial export s, 3 family protein [K02420]
* fliR (BBN_3493): flagellar biosynthetic protein FliR [K02421]
* BBN_5998: bacterial export s, 1 family protein [K02421]
* flhA (BBN_126): flagellar biosynthesis protein FlhA [K02400]
* flhA (BBN_5996): flagellar biosynthesis protein FlhA [K02400]
* flhB (BBN_125): flagellar biosynthetic protein FlhB [K02401]
* BBN_5997: flhB HrpN YscU SpaS family protein [K02401]
* flgA (BBN_6018): flagella basal body P-ring formation protein FlgA [K02386]
* flgA (BBN_3282): flagella basal body P-ring formation protein FlgA [K02386]
* flgB (BBN_6020): flagellar basal-body rod protein FlgB [K02387]
* flgB (BBN_3281): flagellar basal-body rod protein FlgB [K02387]
* flgC (BBN_6021): flagellar basal-body rod protein FlgC [K02388]
* flgC (BBN_3280): flagellar basal-body rod protein FlgC [K02388]
* BBN_6022: flagellar hook capping - N-terminal region family protein [K02389]
* BBN_3279: flagellar hook capping - N-terminal region family protein [K02389]
* BBN_6023: flagellar hook-basal body family protein [K02390]
* BBN_3278: flagellar hook-basal body family protein [K02390]
* flgF (BBN_3277): flagellar basal-body rod protein FlgF [K02391]
* BBN_6024: flagellar hook-basal body family protein [K02391]
* flgF (BBN_3276): flagellar basal-body rod protein FlgF [K02392]
* flgG (BBN_6025): flagellar basal-body rod protein FlgG [K02392]
* BBN_3275: flagellar L-ring family protein [K02393]
* BBN_6026: flagellar L-ring family protein [K02393]
* BBN_3274: flagellar P-ring family protein [K02394]
* BBN_6027: flagellar P-ring family protein [K02394]
* BBN_6019: mannosyl-glycoendo-beta-N-acetylglucosaminidase family protein [K02395]
* flgJ (BBN_3273): flagellar rod assembly protein/muramidase FlgJ [K02395]
* BBN_6028: rod binding family protein [K02395]
* flgK (BBN_3271): flagellar hook-associated protein FlgK [K02396]
* flgK (BBN_6029): flagellar hook-associated protein FlgK [K02396]
* flgL (BBN_3270): flagellar hook-associated protein 3 [K02397]
* flgL (BBN_6030): flagellar hook-associated protein 3 [K02397]
* BBN_100: hypothetical protein [K02406]
* BBN_5985: bacterial flagellin C-terminal helical region family protein [K02406]
* BBN_99: flagellar hook-associated family protein [K02407]
* BBN_6010: flagellar hook-associated family protein [K02407]
* BBN_4320: flagellar hook-associated family protein [K02407]
* fliS (BBN_6011): flagellar protein FliS [K02422]
* fliS (BBN_3319): flagellar protein FliS [K02422]
* BBN_3318: flagellar FliT family protein [K02423]
* BBN_98: flagellar FliT family protein [K02423]
* motA (BBN_110): flagellar motor stator protein MotA [K02556]
* motA (BBN_5986): flagellar motor stator protein MotA [K02556]
* motB (BBN_111): motility protein B [K02557]
* BBN_5987: ompA family protein [K02557]
* flgM (BBN_6016): flagellar biosynthesis anti-sigma factor FlgM [K02398]
* flgM (BBN_3283): flagellar biosynthesis anti-sigma factor FlgM [K02398]
* BBN_3284: flgN family protein [K02399]
* BBN_6017: flgN family protein [K02399]
* BBN_827: bacterial extracellular solute-binding s, 3 family protein [K02424]
* BBN_1860: bacterial extracellular solute-binding s, 3 family protein [K02424]
* BBN_3420: RNA polymerase sigma factor, sigma-70 family protein [K03086]
* rpoD (BBN_5214): RNA polymerase sigma factor RpoD [K03086]
* BBN_108: flagellar transcriptional activator family protein [K02403]
* BBN_670: flagellar transcriptional activator family protein [K02403]
* flhC (BBN_109): flagellar transcriptional regulator FlhC [K02402]
* rpoN (BBN_2995): RNA polymerase sigma-54 factor [K03092]
* rpoN (BBN_5710): RNA polymerase sigma-54 factor [K03092]
* BBN_129: RNA polymerase sigma factor, FliA/WhiG family protein [K02405]
* BBN_6015: RNA polymerase sigma factor, FliA/WhiG family protein [K02405]
